Model Exported from COBRA Toolbox (yms-xjtu/gsmmv1): Carotenoid biosynthesis
Organism: an organism or community that the file does not name
24 reactions and 6 genes.

reaction | equation | compartment | EC | gene rule | PMID
Geranylgeranyl-diphosphate:geranylgeranyl-diphosphate geranylgeranyltransferase | 2 Geranylgeranyl diphosphate => PPi + H+ + Prephytoene diphosphate | cytosol | 2.5.1.32 | TX73_RS14645 or TX73_RS07775 | -
prephytoene diphosphate:geranylgeranyl-diphosphate geranylgeranyltransferase | Prephytoene diphosphate => PPi + H+ + 15-cis-Phytoene | cytosol | 2.5.1.32 | TX73_RS14645 or TX73_RS07775 | -
15-cis-phytoene:acceptor oxidoreductase | NAD + 15-cis-Phytoene => NADH + H+ + Phytofluene | cytosol | 1.3.99.28, 1.3.99.29, 1.3.99.31 | TX73_RS07770 | -
15-cis-phytoene:acceptor oxidoreductase | NAD + Phytofluene => NADH + H+ + zeta-Carotene | cytosol | 1.3.99.28, 1.3.99.29, 1.3.99.31 | TX73_RS07770 | -
zeta-Carotene, hydrogen-donor:oxygen oxidoreductase | NADH + H+ + O2 + zeta-Carotene => 2 H2O + NAD + Neurosporene | cytosol | 1.3.99.28, 1.3.99.26, 1.3.99.31 | TX73_RS07770 | -
Neurosporene, hydrogen-donor:oxygen oxidoreductase | NADH + H+ + O2 + Neurosporene => 2 H2O + NAD + Lycopene | cytosol | 1.3.99.26, 1.3.99.30 | TX73_RS07770 | -
lycopene hydro-lyase (1-hydroxy-1,2-dihydrolycopene-forming) | H2O + Lycopene => Rhodopin | cytosol | 4.2.1.131 | TX73_RS07800 | -
1-hydroxy-1,2-dihydrolycopene:acceptor oxidoreductase | FAD + Rhodopin => FADH2 + 3,4-Dehydrorhodopin | cytosol | 1.3.99.27 | TX73_RS07805 | -
S-adenosyl-L-methionine:demethylspheroidene O-methyltransferase | S-Adenosyl-L-methionine + 3,4-Dehydrorhodopin <=> S-Adenosyl-homocysteine + H+ + Anhydrorhodovibrin | cytosol | 2.1.1.210 | TX73_RS07815 | -
S-adenosyl-L-methionine:demethylspheroidene O-methyltransferase | S-Adenosyl-L-methionine + Hydroxyspirilloxanthin <=> S-Adenosyl-homocysteine + H+ + Spirilloxanthin | cytosol | 2.1.1.210 | TX73_RS07815 | -
S-adenosyl-L-methionine:demethylspheroidene O-methyltransferase | S-Adenosyl-L-methionine + Rhodopin <=> S-Adenosyl-homocysteine + H+ + 3,4-Dihydroanhydrorhodovibrin | cytosol | 2.1.1.210 | TX73_RS07815 | -
S-adenosyl-L-methionine:demethylspheroidene O-methyltransferase | S-Adenosyl-L-methionine + 3',4'-Dihydrorhodovibrin <=> S-Adenosyl-homocysteine + H+ + 3,4,3',4'-Tetrahydrospirilloxanthin | cytosol | 2.1.1.210 | TX73_RS07815 | -
demethylspheroidene O-methyltransferase | S-Adenosyl-L-methionine + Chloroxanthin <=> S-Adenosyl-homocysteine + H+ + Methoxyneurosporene | cytosol | 2.1.1.210 | TX73_RS07815 | -
S-adenosyl-L-methionine:demethylspheroidene O-methyltransferase | S-Adenosyl-L-methionine + Demethylspheroidene <=> S-Adenosyl-homocysteine + H+ + Spheroidene | cytosol | 2.1.1.210 | TX73_RS07815 | -
spheroidene hydro-lyase (1-hydroxy-1,2-dihydrospheroidene-forming) | H2O + Spheroidene <=> Hydroxyspheroidene | cytosol | 4.2.1.131 | TX73_RS07800 | -
lycopene hydro-lyase (1-hydroxy-1,2-dihydrolycopene-forming) | H2O + 3,4-Dihydroanhydrorhodovibrin <=> 3',4'-Dihydrorhodovibrin | cytosol | 4.2.1.131 | TX73_RS07800 | -
lycopene hydro-lyase (1-hydroxy-1,2-dihydrolycopene-forming) | H2O + Anhydrorhodovibrin <=> Rhodovibrin | cytosol | 4.2.1.131 | TX73_RS07800 | -
1-hydroxy-1,2-dihydrolycopene:acceptor oxidoreductase | FAD + Rhodovibrin <=> FADH2 + Hydroxyspirilloxanthin | cytosol | 1.3.99.27 | TX73_RS07805 | -
rxn07625 | Rhodopin => 2 H+ + Rhodopinal | cytosol | - | - | -
rxn07634 | D-glucose-6-phosphate + Rhodopinal => Phosphate + Rhodopinal glucoside | cytosol | - | - | -
1,1'-dihydroxy-1,1',2,2'-tetrahydrolycopene hydro-lyase (1-hydroxy-1,2-dihydrolycopene-forming) | 1,1',2.2'-tetrahydro-psi,psi-caroten-1,1'-diol <=> H2O + Rhodopin | cytosol | 4.2.1.131 | - | -
lycopene hydro-lyase (1-hydroxy-1,2-dihydrolycopene-forming) | H2O + Neurosporene => Chloroxanthin | cytosol | 4.2.1.131 | TX73_RS07800 | -
1-hydroxy-1,2-dihydrolycopene:acceptor oxidoreductase | FAD + Chloroxanthin <=> FADH2 + Demethylspheroidene | cytosol | 1.3.99.27 | TX73_RS07805 | -
prephytoene diphosphate:geranylgeranyl-diphosphate geranylgeranyltransferase | Prephytoene diphosphate => PPi + H+ + Phytoene | cytosol | 2.5.1.32 | TX73_RS14645 or TX73_RS07775 | -

Genes: TX73_RS14645, TX73_RS07775, TX73_RS07770, TX73_RS07800, TX73_RS07805, TX73_RS07815